Organism: Homo sapiens
Category: Metabolite Pathway / Metabolic

Summary
A triglyceride (TG, triacylglycerol, TAG, or triacylglyceride) is an ester derived from glycerol and three fatty acids. Triglycerides are the main constituents of body fat in humans and other animals, as well as vegetable fat. They are also present in the blood to enable the bidirectional transference of adipose fat and blood glucose from the liver, and are a major component of human skin oils. (Wikipedia) De novo biosynthesis of triglycerides is also known as the phosphatidic acid pathway, and it is mainly associated with the liver and adipose tissue. All membrane-localized enzymes are coloured dark green in the image. First, dihydroxyacetone phosphate (or glycerone phosphate) from glycolysis is used by the cytosolic enzyme glycerol-3-phosphate dehydrogenase [NAD(+)] to synthesize sn-glycerol 3-phosphate. Second, the mitochondrial outer membrane enzyme glycerol-3-phosphate acyltransferase esterifies an acyl-group to the sn-1 position of sn-glycerol 3-phosphate to form 1-acyl-sn-glycerol 3-phosphate (lysophosphatidic acid or LPA). The next three steps are localized to the endoplasmic reticulum membrane. The enzyme 1-acyl-sn-glycerol-3-phosphate acyltransferase converts LPA into phosphatidic acid (1,2-diacyl-sn-glycerol 3-phosphate) by esterifying an acyl-group to the sn-2 position of the glycerol backbone. Next, magnesium-dependent phosphatidate phosphatase catalyzes the conversion of phosphatidic acid into diacylglycerol. Last, the enzyme diacylglycerol O-acyltransferase synthesizes triacylglycerol from diacylglycerol and a fatty acyl-CoA.

Proteins
Glycerol-3-phosphate acyltransferase 1, mitochondrial (GPAM, Q9HCL2); Glycerol-3-phosphate dehydrogenase [NAD(+)], cytoplasmic (GPD1, P21695); 1-acyl-sn-glycerol-3-phosphate acyltransferase alpha (AGPAT1, Q99943); Diacylglycerol O-acyltransferase 1 (DGAT1, O75907); Phosphatidate phosphatase LPIN1 (LPIN1, Q14693)

Metabolites
Coenzyme A; DG(24:0/20:0/0:0); Dihydroxyacetone phosphate; Eicosanoyl-CoA; Glycerol 3-phosphate; Hydrogen Ion; LPA(24:0/0:0); NAD; NADH; Oleoyl-CoA; PA(24:0/20:0); Phosphate; TG(24:0/20:0/18:1(9Z)); Tetracosanoyl-CoA; Water

Reactions
1. NADH + Dihydroxyacetone phosphate + Hydrogen Ion => NAD + Glycerol 3-phosphate; enzyme: Glycerol-3-phosphate dehydrogenase [NAD(+)], cytoplasmic (GPD1)
2. Tetracosanoyl-CoA + Glycerol 3-phosphate => Coenzyme A + LPA(24:0/0:0); enzyme: Glycerol-3-phosphate acyltransferase 1, mitochondrial (GPAM)
3. Eicosanoyl-CoA + LPA(24:0/0:0) => Coenzyme A + PA(24:0/20:0); enzyme: 1-acyl-sn-glycerol-3-phosphate acyltransferase alpha (AGPAT1)
4. Water + PA(24:0/20:0) => DG(24:0/20:0/0:0) + Phosphate; enzyme: Phosphatidate phosphatase LPIN1 (LPIN1)
5. Oleoyl-CoA + DG(24:0/20:0/0:0) => Coenzyme A + TG(24:0/20:0/18:1(9Z)); enzyme: Diacylglycerol O-acyltransferase 1 (DGAT1)

Linked pathways
Glycolysis via Dihydroxyacetone phosphate

References
PMID 18238778, PMID 21873652, PMID 16214399, PMID 8944226, PMID 24549054, PMID 7772607, PMID 14702039, PMID 17974005

Pathway: De Novo Triacylglycerol Biosynthesis TG(24:0/20:0/18:1(9Z)) (SMP0020160, PW021035)